Cardiolipin Biosynthesis CL(22:6(4Z,7Z,10Z,13Z,16Z,19Z)/22:5(4Z,7Z,10Z,13Z,16Z)/18:2(9Z,12Z)/22:5(4Z,7Z,10Z,13Z,16Z)) (SMP0254509)

Organism: Homo sapiens
Category: Metabolite Pathway / Metabolic

Description:
Cardiolipin (CL) is an important component of the inner mitochondrial membrane where it constitutes about 20% of the total lipid composition. It is essential for the optimal function of numerous enzymes that are involved in mitochondrial energy metabolism (Wikipedia). Cardiolipin biosynthesis occurs mainly in the mitochondria, but there also exists an alternative synthesis route for CDP-diacylglycerol that takes place in the endoplasmic reticulum. This second route may supplement this pathway. All membrane-localized enzymes are coloured dark green in the image. First, dihydroxyacetone phosphate (or glycerone phosphate) from glycolysis is used by the cytosolic enzyme glycerol-3-phosphate dehydrogenase [NAD(+)] to synthesize sn-glycerol 3-phosphate. Second, the mitochondrial outer membrane enzyme glycerol-3-phosphate acyltransferase esterifies an acyl-group to the sn-1 position of sn-glycerol 3-phosphate to form 1-acyl-sn-glycerol 3-phosphate (lysophosphatidic acid or LPA). Third, the enzyme 1-acyl-sn-glycerol-3-phosphate acyltransferase converts LPA into phosphatidic acid (PA or 1,2-diacyl-sn-glycerol 3-phosphate) by esterifying an acyl-group to the sn-2 position of the glycerol backbone. PA is then transferred to the inner mitochondrial membrane to continue cardiolipin synthesis. Fourth, magnesium-dependent phosphatidate cytidylyltransferase catalyzes the conversion of PA into CDP-diacylglycerol. Fifth, CDP-diacylglycerol--glycerol-3-phosphate 3-phosphatidyltransferase synthesizes phosphatidylglycerophosphate (PGP). Sixth, phosphatidylglycerophosphatase and protein-tyrosine phosphatase dephosphorylates PGP to form phosphatidylglycerol (PG). Last, cardiolipin synthase catalyzes the synthesis of cardiolipin by transferring a phosphatidyl group from a second CDP-diacylglycerol to PG. It requires a divalent metal cation cofactor.

References:
PMID 16678169, PMID 21173190, PMID 22409430, PMID 18238778, PMID 16460752, PMID 24549054, PMID 7772607, PMID 14702039, PMID 17974005